Arginine and proline metabolism in Burkholderia cenocepacia (strain MC0-3)
Subsystem of Path2Models BMID000000141051, a genome-scale metabolic model of Burkholderia cenocepacia (strain MC0-3). It holds 73 reactions and 176 genes.
The model assigns no subsystems; reactions are grouped by the KEGG pathway of their KEGG reaction, so a group may be only a fragment of its pathway. Arrows are two-way because the pipeline did not curate directions.

1. L-Glutamate:ammonia ligase (ADP-forming), EC 6.3.1.2
   H(+) + L-glutamine zwitterion + ADP + phosphate ⇌ NH4(+) + ATP + L-glutamate  (intracellular)
   Genes: Bcenmc03_2167 or Bcenmc03_2181 or Bcenmc03_3013 or Bcenmc03_5385 or Bcenmc03_6419 or Bcenmc03_5348 or MetaCyc_GHD9_5468_MONOMER or MetaCyc_GHD9_2227_MONOMER

2. L-glutamate:NAD+ oxidoreductase (deaminating), EC 1.4.1.2, 1.4.1.3, 1.4.1.4
   H2O + NAD(+) + L-glutamate ⇌ H(+) + NADH(2-) + NH4(+) + 2-oxoglutarate  (intracellular)
   Genes: Bcenmc03_5617 or Bcenmc03_0635 or Bcenmc03_0382 or Bcenmc03_6711 or MetaCyc_GHD9_5699_MONOMER

3. L-Glutamate:NADP+ oxidoreductase (deaminating), EC 1.4.1.13, 1.4.1.2, 1.4.1.3, 1.4.1.4
   H2O + NADP(+) + L-glutamate ⇌ H(+) + NH4(+) + 2-oxoglutarate + NADPH  (intracellular)
   Genes: Bcenmc03_0635 or Bcenmc03_0382 or Bcenmc03_5617 or Bcenmc03_6711 or MetaCyc_GHD9_397_MONOMER or MetaCyc_GHD9_687_MONOMER

4. N2-Acetyl-L-ornithine:2-oxoglutarate aminotransferase, EC 2.6.1.11
   2-oxoglutarate + N(2)-acetyl-L-ornithine zwitterion ⇌ 2-acetamido-5-oxopentanoate + L-glutamate  (intracellular)
   Genes: Bcenmc03_1157 or Bcenmc03_2516 or MetaCyc_GHD9_1195_MONOMER or MetaCyc_GHD9_2588_MONOMER

5. N-acetyl-L-glutamate-5-semialdehyde:NADP+ 5-oxidoreductase (phosphrylating), EC 1.2.1.38
   H(+) + N-acetyl-L-gamma-glutamyl phosphate(3-) + NADPH ⇌ 2-acetamido-5-oxopentanoate + NADP(+) + phosphate  (intracellular)
   Genes: Bcenmc03_0294 or Bcenmc03_4530 or MetaCyc_GHD9_4608_MONOMER or MetaCyc_GHD9_300_MONOMER

6. (S)-1-pyrroline-5-carboxylate:NADP+ oxidoreductase, EC 1.5.1.12
   2 H2O + (S)-1-pyrroline-5-carboxylate + NADP(+) ⇌ H(+) + NADPH + L-glutamate  (intracellular)
   Genes: Bcenmc03_0128 or MetaCyc_GHD9_132_MONOMER

7. L-Glutamine amidohydrolase, EC 1.4.1.13, 1.4.7.1, 3.5.1.2, 3.5.1.38, 4.3.3.6, 6.3.5.4, 6.3.5.5
   H2O + L-glutamine zwitterion ⇌ NH4(+) + L-glutamate  (intracellular)
   Genes: Bcenmc03_5348 or Bcenmc03_2167 or Bcenmc03_2181 or Bcenmc03_3013 or Bcenmc03_5385 or Bcenmc03_6419 or MetaCyc_GHD9_3478_MONOMER or MetaCyc_GHD9_5118_MONOMER or MetaCyc_GHD9_397_MONOMER or MetaCyc_GHD9_1299_MONOMER or MetaCyc_GHD9_1301_MONOMER or MetaCyc_GHD9_1826_MONOMER or MetaCyc_GHD9_5431_MONOMER or MetaCyc_GHD9_5524_MONOMER or MetaCyc_GHD9_5727_MONOMER or MetaCyc_GHD9_396_MONOMER or MetaCyc_GHD9_687_MONOMER

8. (S)-1-pyrroline-5-carboxylate:NAD+ oxidoreductase, EC 1.5.1.-, 1.5.1.12
   2 H2O + (S)-1-pyrroline-5-carboxylate + NAD(+) ⇌ H(+) + NADH(2-) + L-glutamate  (intracellular)
   Genes: Bcenmc03_0128

9. acetyl-CoA:L-glutamate N-acetyltransferase, EC 2.1.4.1, 2.3.1.1
   H(+) + CoA + N-acetyl-L-glutamate(2-) ⇌ acetyl-CoA(4-) + L-glutamate  (intracellular)
   Genes: Bcenmc03_0540 or Bcenmc03_2174 or MetaCyc_GHD9_561_MONOMER or MetaCyc_GHD9_2234_MONOMER

10. acetyl-CoA:putrescine N-acetyltransferase, EC 2.3.1.57
   H(+) + N-acetylputrescinium + CoA ⇌ putrescine + acetyl-CoA(4-)  (intracellular)
   Genes: Bcenmc03_3175

11. S-adenosylmethioninamine:putrescine 3-aminopropyltransferase, EC 2.5.1.16
   H(+) + spermidine(3+) + 5'-S-methyl-5'-thioadenosine ⇌ putrescine + S-adenosylmethioninaminium  (intracellular)
   Genes: Bcenmc03_0604 or Bcenmc03_5393 or Bcenmc03_6163 or MetaCyc_GHD9_5476_MONOMER or MetaCyc_GHD9_626_MONOMER

12. S-adenosyl-L-methionine carboxy-lyase [(5-deoxy-5-adenosyl)(3-aminopropyl)methylsulfonium-forming], EC 4.1.1.50
   H(+) + S-adenosyl-L-methionine ⇌ CO(2) + S-adenosylmethioninaminium  (intracellular)
   Genes: Bcenmc03_5397 or MetaCyc_GHD9_5480_MONOMER

13. S-adenosylmethioninamine:spermidine 3-aminopropyltransferase, EC 2.5.1.16, 2.5.1.22
   H(+) + 5'-S-methyl-5'-thioadenosine + spermine(4+) ⇌ spermidine(3+) + S-adenosylmethioninaminium  (intracellular)
   Genes: Bcenmc03_0604 or Bcenmc03_5393 or Bcenmc03_6163 or MetaCyc_GHD9_626_MONOMER

14. Urea amidohydrolase, EC 3.5.1.5
   2 H(+) + urea + H2O ⇌ CO(2) + 2 NH4(+)  (intracellular)
   Genes: Bcenmc03_0870 or Bcenmc03_0871 or Bcenmc03_0872 or MetaCyc_GHD9_894_MONOMER or MetaCyc_GHD9_895_MONOMER or MetaCyc_GHD9_896_MONOMER

15. L-arginine carboxy-lyase (agmatine-forming), EC 4.1.1.19
   H(+) + L-argininium(1+) ⇌ CO(2) + agmatinium(2+)  (intracellular)
   Genes: Bcenmc03_2437 or Bcenmc03_3514 or MetaCyc_GHD9_3590_MONOMER

16. Agmatine amidinohydrolase, EC 3.5.3.11
   H2O + agmatinium(2+) ⇌ urea + putrescine  (intracellular)
   Genes: Bcenmc03_4984 or Bcenmc03_5628 or MetaCyc_GHD9_5067_MONOMER or MetaCyc_GHD9_5710_MONOMER

17. L-ornithine carboxy-lyase (putrescine-forming), EC 4.1.1.17
   H(+) + L-ornithinium(1+) ⇌ putrescine + CO(2)  (intracellular)
   Genes: Bcenmc03_3515 or MetaCyc_GHD9_3591_MONOMER

18. N2-succinyl-L-arginine iminohydrolase (decarboxylating), EC 2.6.1.69, 3.5.3.23
   2 H(+) + N(2)-(3-carboxylatopropionyl)-L-arginine(1-) + 2 H2O ⇌ N(2)-succinyl-L-ornithinate(1-) + CO(2) + 2 NH4(+)  (intracellular)
   Genes: Bcenmc03_1161 or MetaCyc_GHD9_1199_MONOMER

19. urea-1-carboxylate amidohydrolase, EC 3.5.1.54
   3 H(+) + urea-1-carboxylate + H2O ⇌ 2 CO(2) + 2 NH4(+)  (intracellular)
   Genes: Bcenmc03_6429 or MetaCyc_GHD9_6511_MONOMER or MetaCyc_GHD9_3028_MONOMER or MetaCyc_GHD9_3130_MONOMER or MetaCyc_GHD9_3029_MONOMER

20. Carbon-dioxide:ammonia ligase (ADP-forming,carbamate-phosphorylating), EC 6.3.4.16
   3 H(+) + carbamoyl phosphate(2-) + 2 ADP + phosphate ⇌ CO(2) + NH4(+) + H2O + 2 ATP  (intracellular)
   Genes: MetaCyc_GHD9_1299_MONOMER or MetaCyc_GHD9_1301_MONOMER

21. ATP:carbamate phosphotransferase, EC 2.7.2.2
   2 H(+) + carbamoyl phosphate(2-) + ADP ⇌ CO(2) + NH4(+) + ATP  (intracellular)

22. 4-Guanidinobutanamide amidohydrolase, EC 3.5.1.4
   H2O + 4-guanidiniumylbutanamide(1+) ⇌ 4-guanidinobutanoic acid zwitterion + NH4(+)  (intracellular)
   Genes: Bcenmc03_0257 or Bcenmc03_3230 or Bcenmc03_3908 or Bcenmc03_4006 or Bcenmc03_5611 or Bcenmc03_5675 or MetaCyc_GHD9_3306_MONOMER or MetaCyc_GHD9_3986_MONOMER or MetaCyc_GHD9_4084_MONOMER or MetaCyc_GHD9_4338_MONOMER or MetaCyc_GHD9_5335_MONOMER or MetaCyc_GHD9_5693_MONOMER or MetaCyc_GHD9_5986_MONOMER or MetaCyc_GHD9_1012_MONOMER or MetaCyc_GHD9_262_MONOMER

23. R07415, EC 1.4.3.-
   gamma-L-glutamylputrescinium(1+) + H2O + dioxygen ⇌ gamma-glutamyl-gamma-aminobutyraldehyde + NH4(+) + hydrogen peroxide  (intracellular)
   Genes: Bcenmc03_3021 or MetaCyc_GHD9_3095_MONOMER

24. R07417, EC 1.2.1.-
   H(+) + H(+) + NADH(2-) + 4-(L-gamma-glutamylamino)butanoate ⇌ gamma-glutamyl-gamma-aminobutyraldehyde + H2O + NAD(+)  (intracellular)
   Genes: Bcenmc03_3010

25. R07418, EC 1.2.1.-
   2 H(+) + 4-(L-gamma-glutamylamino)butanoate + NADPH ⇌ gamma-glutamyl-gamma-aminobutyraldehyde + H2O + NADP(+)  (intracellular)
   Genes: Bcenmc03_3010 or MetaCyc_GHD9_3084_MONOMER

26. L-Proline:NADP+ 5-oxidoreductase, EC 1.5.1.2
   2 H(+) + (S)-1-pyrroline-5-carboxylate + NADPH ⇌ L-proline + NADP(+)  (intracellular)
   Genes: Bcenmc03_0698 or Bcenmc03_0128 or MetaCyc_GHD9_721_MONOMER

27. trans-4-Hydroxy-L-proline:NADP+ 5-oxidoreductase, EC 1.5.1.12, 1.5.1.2
   H(+) + H(+) + NADPH + 1-pyrroline-3-hydroxy-5-carboxylate ⇌ NADP(+) + trans-4-hydroxy-L-proline zwitterion  (intracellular)
   Genes: Bcenmc03_0698

28. trans-4-Hydroxy-L-proline:NAD+ 5-oxidoreductase, EC 1.5.1.12, 1.5.1.2
   H(+) + H(+) + NADH(2-) + 1-pyrroline-3-hydroxy-5-carboxylate ⇌ NAD(+) + trans-4-hydroxy-L-proline zwitterion  (intracellular)
   Genes: Bcenmc03_0698

29. trans-4-Hydroxy-L-proline 2-epimerase, EC 5.1.1.8
   cis-4-hydroxy-D-proline zwitterion ⇌ trans-4-hydroxy-L-proline zwitterion  (intracellular)
   Genes: Bcenmc03_3379 or MetaCyc_GHD9_3455_MONOMER

30. trans-4-Hydroxy-L-proline:(acceptor) oxidoreductase, EC 1.5.-.-, 1.5.1.12, 1.5.99.8
   H(+) + FADH2 + 1-pyrroline-3-hydroxy-5-carboxylate ⇌ trans-4-hydroxy-L-proline zwitterion + FAD  (intracellular)
   Genes: Bcenmc03_0698

31. L-Proline:NAD+ 5-oxidoreductase, EC 1.5.1.2, 1.5.99.8
   H(+) + H(+) + NADH(2-) + (S)-1-pyrroline-5-carboxylate ⇌ L-proline + NAD(+)  (intracellular)
   Genes: Bcenmc03_0698 or Bcenmc03_0128

32. L-1-Pyrroline-3-hydroxy-5-carboxylate:NAD+ oxidoreductase, EC 1.5.1.-, 1.5.1.12
   2 H2O + NAD(+) + 1-pyrroline-3-hydroxy-5-carboxylate ⇌ H(+) + NADH(2-) + 4-hydroxy-L-glutamate(1-)  (intracellular)
   Genes: Bcenmc03_0128 or MetaCyc_GHD9_132_MONOMER

33. L-1-Pyrroline-3-hydroxy-5-carboxylate:NADP+ oxidoreductase, EC 1.5.1.12
   2 H2O + NADP(+) + 1-pyrroline-3-hydroxy-5-carboxylate ⇌ H(+) + 4-hydroxy-L-glutamate(1-) + NADPH  (intracellular)
   Genes: Bcenmc03_0128

34. L-erythro-4-Hydroxyglutamate:NAD+ oxidoreductase, EC 1.5.1.12, 1.5.99.8
   H2O + L-4-hydroxyglutamate semialdehyde + NAD(+) ⇌ 2 H(+) + NADH(2-) + 4-hydroxy-L-glutamate(1-)  (intracellular)
   Genes: Bcenmc03_0128

35. D-Aspartate:2-oxoglutarate aminotransferase, EC 2.6.1.21
   4-hydroxy-L-glutamate(1-) + oxaloacetate ⇌ D-4-hydroxy-2-oxoglutarate + D-aspartate(1-)  (intracellular)
   Genes: Bcenmc03_2902

36. D-4-Hydroxy-2-oxoglutarate glyoxylate-lyase, EC 4.1.1.3, 4.1.2.14, 4.1.3.16
   pyruvate + glyoxylate ⇌ D-4-hydroxy-2-oxoglutarate  (intracellular)
   Genes: Bcenmc03_0628

37. L-erythro-4-hydroxyglutamate:2-oxoglutarate aminotransferase, EC 2.6.1.1, 2.6.1.23
   2-oxoglutarate + 4-hydroxy-L-glutamate(1-) ⇌ L-glutamate + D-4-hydroxy-2-oxoglutarate  (intracellular)
   Genes: Bcenmc03_2902

38. N2-Acetyl-L-ornithine:L-glutamate N-acetyltransferase, EC 2.3.1.35
   L-ornithinium(1+) + N-acetyl-L-glutamate(2-) ⇌ N(2)-acetyl-L-ornithine zwitterion + L-glutamate  (intracellular)
   Genes: Bcenmc03_0540 or Bcenmc03_1969 or Bcenmc03_7082 or MetaCyc_GHD9_561_MONOMER

39. N2-Acetyl-L-ornithine amidohydrolase, EC 3.5.1.14, 3.5.1.16
   H2O + N(2)-acetyl-L-ornithine zwitterion ⇌ L-ornithinium(1+) + acetate  (intracellular)
   Genes: Bcenmc03_1969 or Bcenmc03_7082 or Bcenmc03_0540 or MetaCyc_GHD9_6289_MONOMER or MetaCyc_GHD9_7169_MONOMER or MetaCyc_GHD9_2020_MONOMER

40. L-ornithine ammonia-lyase (cyclizing; L-proline-forming), EC 4.3.1.12
   L-ornithinium(1+) ⇌ L-proline + NH4(+)  (intracellular)
   Genes: Bcenmc03_0820 or Bcenmc03_3943 or Bcenmc03_3952 or Bcenmc03_5997 or Bcenmc03_6649 or MetaCyc_GHD9_6079_MONOMER or MetaCyc_GHD9_4021_MONOMER or MetaCyc_GHD9_4030_MONOMER or MetaCyc_GHD9_6731_MONOMER

41. N-Acetylputrescine:oxygen oxidoreductase(deaminating)(flavin-containing), EC 1.4.3.4
   H(+) + NH4(+) + 4-acetamidobutanal + hydrogen peroxide ⇌ H(+) + N-acetylputrescinium + H2O + dioxygen  (intracellular)
   Genes: Bcenmc03_4356 or Bcenmc03_4367 or MetaCyc_GHD9_4445_MONOMER

42. N-Acetylputrescine acetylhydrolase, EC 3.5.1.62
   putrescine + acetate ⇌ N-acetylputrescinium + H2O  (intracellular)
   Genes: Bcenmc03_3175

43. N-(omega)-Hydroxyarginine,NADPH:oxygen oxidoreductase (nitric-oxide-forming), EC 1.14.13.165, 1.14.13.39
   H(+) + 2 H2O + 2 L-citrulline zwitterion + 2 nitric oxide + NADP(+) ⇌ 2 H(+) + 2 N(omega)-hydroxyarginine + 2 dioxygen + NADPH  (intracellular)
   Genes: MetaCyc_GHD9_6624_MONOMER or MetaCyc_GHD9_6748_MONOMER or MetaCyc_GHD9_301_MONOMER

44. L-Arginine,NADPH:oxygen oxidoreductase (N-(omega)-hydroxyarginine-forming), EC 1.14.13.165, 1.14.13.39
   H(+) + dioxygen + NADPH + L-argininium(1+) ⇌ H(+) + N(omega)-hydroxyarginine + H2O + NADP(+)  (intracellular)
   Genes: MetaCyc_GHD9_6624_MONOMER or MetaCyc_GHD9_6748_MONOMER or MetaCyc_GHD9_301_MONOMER

45. L-glutamate-5-semialdehyde:NADP+ 5-oxidoreductase (phosphorylating), EC 1.2.1.41
   H(+) + L-gamma-glutamyl phosphate(2-) + NADPH ⇌ L-glutamic 5-semialdehyde zwitterion + NADP(+) + phosphate  (intracellular)
   Genes: Bcenmc03_0624 or MetaCyc_GHD9_646_MONOMER

46. L-Glutamate 5-semialdehyde:NAD+ oxidoreductase, EC 1.5.1.12
   H2O + L-glutamic 5-semialdehyde zwitterion + NAD(+) ⇌ 2 H(+) + NADH(2-) + L-glutamate  (intracellular)
   Genes: Bcenmc03_0128

47. N-succinyl-L-glutamate amidohydrolase, EC 3.5.1.96
   succinate(2-) + L-glutamate ⇌ N-(3-carboxylatopropanoyl)-L-glutamate(3-) + H2O  (intracellular)
   Genes: Bcenmc03_1162 or MetaCyc_GHD9_4922_MONOMER or MetaCyc_GHD9_4978_MONOMER or MetaCyc_GHD9_5963_MONOMER or MetaCyc_GHD9_1200_MONOMER

48. N-succinyl-L-glutamate 5-semialdehyde:NAD+ oxidoreductase, EC 1.2.1.71
   2 H(+) + NADH(2-) + N-(3-carboxylatopropanoyl)-L-glutamate(3-) ⇌ N-succinyl-L-glutamic 5-semialdehyde(2-) + H2O + NAD(+)  (intracellular)
   Genes: Bcenmc03_1160 or MetaCyc_GHD9_6202_MONOMER or MetaCyc_GHD9_6351_MONOMER or MetaCyc_GHD9_6366_MONOMER or MetaCyc_GHD9_6659_MONOMER or MetaCyc_GHD9_6727_MONOMER or MetaCyc_GHD9_6885_MONOMER or MetaCyc_GHD9_3458_MONOMER or MetaCyc_GHD9_3817_MONOMER or MetaCyc_GHD9_4137_MONOMER or MetaCyc_GHD9_4581_MONOMER or MetaCyc_GHD9_4672_MONOMER or MetaCyc_GHD9_5025_MONOMER or MetaCyc_GHD9_5081_MONOMER or MetaCyc_GHD9_5731_MONOMER or MetaCyc_GHD9_6030_MONOMER or MetaCyc_GHD9_152_MONOMER or MetaCyc_GHD9_1198_MONOMER or MetaCyc_GHD9_1818_MONOMER or MetaCyc_GHD9_2678_MONOMER or MetaCyc_GHD9_3084_MONOMER or MetaCyc_GHD9_3164_MONOMER

49. 4-aminobutanal:NAD+ 1-oxidoreductase, EC 1.2.1.-, 1.2.1.19, 1.2.1.3
   H2O + 4-ammoniobutanal + NAD(+) ⇌ 2 H(+) + NADH(2-) + 4-aminobutanoate  (intracellular)
   Genes: Bcenmc03_0148 or Bcenmc03_2422 or Bcenmc03_4086 or Bcenmc03_4998

50. 4-Aminobutyraldehyde:NAD+ oxidoreductase, EC 1.2.1.3
   H2O + 4-ammoniobutanal + NADP(+) ⇌ 2 H(+) + 4-aminobutanoate + NADPH  (intracellular)
   Genes: Bcenmc03_0148 or Bcenmc03_2422 or Bcenmc03_4086 or Bcenmc03_4998

51. 4-(Glutamylamino)butanoate amidohydrolase, EC 3.5.1.94
   4-(L-gamma-glutamylamino)butanoate + H2O ⇌ 4-aminobutanoate + L-glutamate  (intracellular)
   Genes: MetaCyc_GHD9_2243_MONOMER

52. ATP:L-glutamate 5-phosphotransferase, EC 2.7.2.11
   ATP + L-glutamate ⇌ L-gamma-glutamyl phosphate(2-) + ADP  (intracellular)
   Genes: Bcenmc03_0554 or MetaCyc_GHD9_576_MONOMER

53. glutamate putrescine ligase, EC 6.3.1.11
   H(+) + gamma-L-glutamylputrescinium(1+) + ADP + phosphate ⇌ putrescine + ATP + L-glutamate  (intracellular)
   Genes: MetaCyc_GHD9_6501_MONOMER or MetaCyc_GHD9_2242_MONOMER or MetaCyc_GHD9_3087_MONOMER

54. N2-succinyl-L-ornithine:2-oxoglutarate 5-aminotransferase, EC 2.6.1.81
   N(2)-succinyl-L-ornithinate(1-) + 2-oxoglutarate ⇌ N-succinyl-L-glutamic 5-semialdehyde(2-) + L-glutamate  (intracellular)
   Genes: MetaCyc_GHD9_1195_MONOMER

55. L-Ornithine:2-oxo-acid aminotransferase, EC 2.6.1.13
   L-ornithinium(1+) + 2-oxoglutarate ⇌ L-glutamic 5-semialdehyde zwitterion + L-glutamate  (intracellular)

56. R03314
   H(+) + H2O + (S)-1-pyrroline-5-carboxylate ⇌ L-glutamic 5-semialdehyde zwitterion  (intracellular)

57. putrescine:pyruvate aminotransferase, EC 2.6.1.-
   putrescine + pyruvate ⇌ L-alanine zwitterion + 4-ammoniobutanal  (intracellular)
   Genes: Bcenmc03_3014

58. N4-Acetylaminobutanal:NAD+ oxidoreductase, EC 1.2.1.3
   2 H(+) + NADH(2-) + 4-acetamidobutanoate ⇌ 4-acetamidobutanal + H2O + NAD(+)  (intracellular)
   Genes: Bcenmc03_0148 or Bcenmc03_2422 or Bcenmc03_4086 or Bcenmc03_4998 or MetaCyc_GHD9_6202_MONOMER or MetaCyc_GHD9_6351_MONOMER or MetaCyc_GHD9_6366_MONOMER or MetaCyc_GHD9_6659_MONOMER or MetaCyc_GHD9_6727_MONOMER or MetaCyc_GHD9_6885_MONOMER or MetaCyc_GHD9_3458_MONOMER or MetaCyc_GHD9_3817_MONOMER or MetaCyc_GHD9_4137_MONOMER or MetaCyc_GHD9_4581_MONOMER or MetaCyc_GHD9_4672_MONOMER or MetaCyc_GHD9_5025_MONOMER or MetaCyc_GHD9_5081_MONOMER or MetaCyc_GHD9_5731_MONOMER or MetaCyc_GHD9_6030_MONOMER or MetaCyc_GHD9_152_MONOMER or MetaCyc_GHD9_1818_MONOMER or MetaCyc_GHD9_2678_MONOMER or MetaCyc_GHD9_3084_MONOMER or MetaCyc_GHD9_3164_MONOMER or MetaCyc_GHD9_4164_MONOMER or MetaCyc_GHD9_5311_MONOMER or MetaCyc_GHD9_2492_MONOMER

59. L-Arginine,NADPH:oxygen oxidoreductase (nitric-oxide-forming), EC 1.14.13.165, 1.14.13.39
   4 H2O + 2 L-citrulline zwitterion + 2 nitric oxide + 3 NADP(+) ⇌ H(+) + 4 dioxygen + 3 NADPH + 2 L-argininium(1+)  (intracellular)
   Genes: MetaCyc_GHD9_6624_MONOMER or MetaCyc_GHD9_6748_MONOMER or MetaCyc_GHD9_301_MONOMER

60. 2-(Nomega-L-arginino)succinate arginine-lyase (fumarate-forming), EC 4.3.2.1
   L-argininium(1+) + fumarate(2-) ⇌ (N(omega)-L-arginino)succinate(1-)  (intracellular)
   Genes: Bcenmc03_2434 or MetaCyc_GHD9_2504_MONOMER

61. L-Citrulline:L-aspartate ligase (AMP-forming), EC 6.3.4.5
   H(+) + diphosphate(3-) + AMP + (N(omega)-L-arginino)succinate(1-) ⇌ L-citrulline zwitterion + ATP + L-aspartate(1-)  (intracellular)
   Genes: Bcenmc03_3809 or MetaCyc_GHD9_3886_MONOMER

62. N-acetyl-L-citrulline amidohydrolase, EC 3.5.1.16, 3.5.1.-
   H2O + N-acetyl-L-citrullinate ⇌ L-citrulline zwitterion + acetate  (intracellular)
   Genes: Bcenmc03_1969 or Bcenmc03_7082 or MetaCyc_GHD9_6289_MONOMER or MetaCyc_GHD9_7169_MONOMER or MetaCyc_GHD9_2020_MONOMER

63. Carbamoyl-phosphate:L-ornithine carbamoyltransferase, EC 2.1.3.3
   H(+) + L-citrulline zwitterion + phosphate ⇌ L-ornithinium(1+) + carbamoyl phosphate(2-)  (intracellular)
   Genes: MetaCyc_GHD9_2649_MONOMER or MetaCyc_GHD9_1811_MONOMER or MetaCyc_GHD9_3092_MONOMER

64. L-Arginine amidinohydrolase, EC 3.5.3.1
   H2O + L-argininium(1+) ⇌ L-ornithinium(1+) + urea  (intracellular)

65. Urea:carbon-dioxide ligase (ADP-forming), EC 6.3.4.6
   H(+) + urea-1-carboxylate + ADP + phosphate ⇌ urea + ATP + bicarbonate  (intracellular)
   Genes: Bcenmc03_2954 or Bcenmc03_6430

66. succinyl-CoA:L-arginine N2-succinyltransferase, EC 2.3.1.109
   H(+) + CoA + N(2)-(3-carboxylatopropionyl)-L-arginine(1-) ⇌ L-argininium(1+) + succinyl-CoA(5-)  (intracellular)
   Genes: Bcenmc03_1158 or Bcenmc03_1159

67. N2-(D-1,3-dicarboxypropyl)-L-arginine:NADP+ oxidoreductase (L-arginine-forming), EC 1.5.1.19
   H2O + D-nopalinate(1-) + NADP(+) ⇌ H(+) + 2-oxoglutarate + NADPH + L-argininium(1+)  (intracellular)
   Genes: MetaCyc_GHD9_3972_MONOMER

68. Creatinine iminohydrolase, EC 3.5.4.1, 3.5.4.21
   H(+) + creatinine + H2O ⇌ NH4(+) + N-methylhydantoin  (intracellular)
   Genes: Bcenmc03_3193

69. 1-Pyrroline-4-hydroxy-2-carboxylate aminohydrolase (decyclizing), EC 3.5.4.22
   H(+) + 4-hydroxy-1-pyrroline-2-carboxylate + H2O ⇌ NH4(+) + 2,5-dioxopentanoate  (intracellular)
   Genes: MetaCyc_GHD9_3456_MONOMER

70. L-proline:(acceptor) oxidoreductase, EC 1.5.99.8
   H(+) + AH2 + (S)-1-pyrroline-5-carboxylate ⇌ L-proline + an oxidized electron acceptor  (intracellular)
   Genes: Bcenmc03_0128 or Bcenmc03_0698 or MetaCyc_GHD9_132_MONOMER

71. R00135, EC 3.4.11.5
   H2O + a peptide ⇌ L-proline + a peptide  (intracellular)
   Genes: Bcenmc03_3408 or Bcenmc03_5157

72. proline racemase, EC 5.1.1.4
   D-proline zwitterion ⇌ L-proline  (intracellular)
   Genes: Bcenmc03_5994 or MetaCyc_GHD9_6076_MONOMER

73. ATP:N-acetyl-L-glutamate 5-phosphotransferase, EC 2.7.2.8
   ATP + N-acetyl-L-glutamate(2-) ⇌ N-acetyl-L-gamma-glutamyl phosphate(3-) + ADP  (intracellular)
   Genes: Bcenmc03_3112 or Bcenmc03_4000 or MetaCyc_GHD9_3186_MONOMER

Genes: Bcenmc03_0870, Bcenmc03_0871, Bcenmc03_0872, MetaCyc_GHD9_894_MONOMER, MetaCyc_GHD9_895_MONOMER, MetaCyc_GHD9_896_MONOMER, Bcenmc03_3809, MetaCyc_GHD9_3886_MONOMER, Bcenmc03_2434, MetaCyc_GHD9_2504_MONOMER, Bcenmc03_5617, Bcenmc03_0635, Bcenmc03_0382, Bcenmc03_6711, MetaCyc_GHD9_5699_MONOMER, MetaCyc_GHD9_397_MONOMER, MetaCyc_GHD9_687_MONOMER, Bcenmc03_2167, Bcenmc03_2181, Bcenmc03_3013, Bcenmc03_5385, Bcenmc03_6419, Bcenmc03_5348, MetaCyc_GHD9_5468_MONOMER, MetaCyc_GHD9_2227_MONOMER, MetaCyc_GHD9_3478_MONOMER, MetaCyc_GHD9_5118_MONOMER, MetaCyc_GHD9_1299_MONOMER, MetaCyc_GHD9_1301_MONOMER, MetaCyc_GHD9_1826_MONOMER, MetaCyc_GHD9_5431_MONOMER, MetaCyc_GHD9_5524_MONOMER, MetaCyc_GHD9_5727_MONOMER, MetaCyc_GHD9_396_MONOMER, Bcenmc03_0128, MetaCyc_GHD9_132_MONOMER, Bcenmc03_0604, Bcenmc03_5393, Bcenmc03_6163, MetaCyc_GHD9_5476_MONOMER, MetaCyc_GHD9_626_MONOMER, Bcenmc03_5397, MetaCyc_GHD9_5480_MONOMER, Bcenmc03_0540, Bcenmc03_2174, MetaCyc_GHD9_561_MONOMER, MetaCyc_GHD9_2234_MONOMER, Bcenmc03_3112, Bcenmc03_4000, MetaCyc_GHD9_3186_MONOMER, Bcenmc03_0294, Bcenmc03_4530, MetaCyc_GHD9_4608_MONOMER, MetaCyc_GHD9_300_MONOMER, Bcenmc03_1157, Bcenmc03_2516, MetaCyc_GHD9_1195_MONOMER, MetaCyc_GHD9_2588_MONOMER, Bcenmc03_1969, Bcenmc03_7082, MetaCyc_GHD9_6289_MONOMER, MetaCyc_GHD9_7169_MONOMER, MetaCyc_GHD9_2020_MONOMER, Bcenmc03_0698, MetaCyc_GHD9_721_MONOMER, Bcenmc03_3408, Bcenmc03_5157, Bcenmc03_5994, MetaCyc_GHD9_6076_MONOMER, Bcenmc03_2902, Bcenmc03_0628, Bcenmc03_0257, Bcenmc03_3230, Bcenmc03_3908, Bcenmc03_4006, Bcenmc03_5611, Bcenmc03_5675, MetaCyc_GHD9_3306_MONOMER, MetaCyc_GHD9_3986_MONOMER, MetaCyc_GHD9_4084_MONOMER, MetaCyc_GHD9_4338_MONOMER, MetaCyc_GHD9_5335_MONOMER, MetaCyc_GHD9_5693_MONOMER, MetaCyc_GHD9_5986_MONOMER, MetaCyc_GHD9_1012_MONOMER, MetaCyc_GHD9_262_MONOMER, Bcenmc03_2437, Bcenmc03_3514, MetaCyc_GHD9_3590_MONOMER, Bcenmc03_4984, Bcenmc03_5628, MetaCyc_GHD9_5067_MONOMER, MetaCyc_GHD9_5710_MONOMER, Bcenmc03_1158, Bcenmc03_1159, Bcenmc03_1161, MetaCyc_GHD9_1199_MONOMER, Bcenmc03_1160, MetaCyc_GHD9_6202_MONOMER, MetaCyc_GHD9_6351_MONOMER, MetaCyc_GHD9_6366_MONOMER, MetaCyc_GHD9_6659_MONOMER, MetaCyc_GHD9_6727_MONOMER, MetaCyc_GHD9_6885_MONOMER, MetaCyc_GHD9_3458_MONOMER, MetaCyc_GHD9_3817_MONOMER, MetaCyc_GHD9_4137_MONOMER, MetaCyc_GHD9_4581_MONOMER, MetaCyc_GHD9_4672_MONOMER, MetaCyc_GHD9_5025_MONOMER, MetaCyc_GHD9_5081_MONOMER, MetaCyc_GHD9_5731_MONOMER, MetaCyc_GHD9_6030_MONOMER, MetaCyc_GHD9_152_MONOMER, MetaCyc_GHD9_1198_MONOMER, MetaCyc_GHD9_1818_MONOMER, MetaCyc_GHD9_2678_MONOMER, MetaCyc_GHD9_3084_MONOMER, MetaCyc_GHD9_3164_MONOMER, Bcenmc03_1162, MetaCyc_GHD9_4922_MONOMER, MetaCyc_GHD9_4978_MONOMER, MetaCyc_GHD9_5963_MONOMER, MetaCyc_GHD9_1200_MONOMER, Bcenmc03_3515, MetaCyc_GHD9_3591_MONOMER, Bcenmc03_0554, MetaCyc_GHD9_576_MONOMER, Bcenmc03_0624, MetaCyc_GHD9_646_MONOMER, Bcenmc03_3021, MetaCyc_GHD9_3095_MONOMER, Bcenmc03_3010, Bcenmc03_3014, Bcenmc03_0148, Bcenmc03_2422, Bcenmc03_4086, Bcenmc03_4998, Bcenmc03_3175, Bcenmc03_4356, Bcenmc03_4367, MetaCyc_GHD9_4445_MONOMER, MetaCyc_GHD9_4164_MONOMER, MetaCyc_GHD9_5311_MONOMER, MetaCyc_GHD9_2492_MONOMER, Bcenmc03_2954, Bcenmc03_6430, Bcenmc03_6429, MetaCyc_GHD9_6511_MONOMER, MetaCyc_GHD9_3028_MONOMER, MetaCyc_GHD9_3130_MONOMER, MetaCyc_GHD9_3029_MONOMER, Bcenmc03_0820, Bcenmc03_3943, Bcenmc03_3952, Bcenmc03_5997, Bcenmc03_6649, MetaCyc_GHD9_6079_MONOMER, MetaCyc_GHD9_4021_MONOMER, MetaCyc_GHD9_4030_MONOMER, MetaCyc_GHD9_6731_MONOMER, Bcenmc03_3379, MetaCyc_GHD9_3455_MONOMER, Bcenmc03_3193, MetaCyc_GHD9_2649_MONOMER, MetaCyc_GHD9_1811_MONOMER, MetaCyc_GHD9_3092_MONOMER, MetaCyc_GHD9_6501_MONOMER, MetaCyc_GHD9_2242_MONOMER, MetaCyc_GHD9_3087_MONOMER, MetaCyc_GHD9_3456_MONOMER, MetaCyc_GHD9_6624_MONOMER, MetaCyc_GHD9_6748_MONOMER, MetaCyc_GHD9_301_MONOMER, MetaCyc_GHD9_2243_MONOMER, MetaCyc_GHD9_3972_MONOMER